One subsystem of draftMeliloti (diCenzo-GC/Tn-Core), a genome-scale metabolic model of an organism or community that the file does not name: 6 reactions and 7 genes.
The model file names no subsystems; reactions are grouped by the subsystem or pathway that their identifiers have in BiGG, VMH, KEGG or MetaCyc, so a group may be only a fragment of its pathway.

- 4 O2 + 2 3-Hydroxyanthranilate <-> 2 H+ + 2 H2O2 + 2 O2- + Cinnavalininate in the cytosol. Hydorogen-peroxide:hydrogen-peroxide oxidoreductase (EC 1.11.1.21, 1.11.1.6), encoded by smc00819 or sma2379 or smb20007. PROTEIN_ASSOCIATION:(smc00819 or sma2379 or smb20007)
- H+ + L-Tryptophan -> CO2 + Tryptamine in the cytosol. L-Tryptophan decarboxy-lyase (EC 4.1.1.105, 4.1.1.28), encoded by smb21414. PROTEIN_ASSOCIATION:smb21414
- H2O + NADP + 5-(2'-Formylethyl)-4,6-dihydroxypicolinate <-> 2 H+ + NADPH + 5-(2'-Carboxyethyl)-4,6-dihydroxypicolinate in the cytosol. rxn03366 (EC 1.2.1.-), encoded by smc04410. PROTEIN_ASSOCIATION:smc04410
- H2O + NAD + 5-(2'-Formylethyl)-4,6-dihydroxypicolinate <-> 2 H+ + NADH + 5-(2'-Carboxyethyl)-4,6-dihydroxypicolinate in the cytosol. rxn03365 (EC 1.2.1.-), encoded by smc04410. PROTEIN_ASSOCIATION:smc04410
- H+ + Indolepyruvate -> CO2 + Indoleacetaldehyde in the cytosol. 3 indol 3 ylpyruvate carboxy lyase 2 indol 3 ylacetaldehyde forming (EC 4.1.1.43, 4.1.1.74), encoded by smb21414. PROTEIN_ASSOCIATION:smb21414
- H2O + Indole-3-acetamide -> NH3 + Indoleacetate in the cytosol. Indole-3-acetamide amidohydrolase (EC 3.5.1.4), encoded by smc01962 or smc02442. PROTEIN_ASSOCIATION:(smc01962 or smc02442)

Subsystem: Tryptophan metabolism